A KEGG organism pathway
Organism: Alteromonas sp. OM2203 (Prokaryotes > Bacteria > other Gammaproteobacteria > Alteromonas)
Derived from the reference map by orthology, which does not show that the pathway is active here.
Only part of this genome's gene assignments is listed here.

[Reactions]
* Geraniol => Geranial. Geraniol + NADP+ <=> Geranial + NADPH + H+ (R03581, EC 1.1.1.183). Catalysed by alcohol/geraniol dehydrogenase (NADP+): ahr (ACM0P2_07600).
* (2E)-5-Methylhexa-2,4-dienoyl-CoA => 3-Hydroxy-5-methylhex-4-enoyl-CoA. (2E)-5-Methylhexa-2,4-dienoyl-CoA + H2O <=> 3-Hydroxy-5-methylhex-4-enoyl-CoA (R08093, EC 4.2.1.17). Catalysed by 3-hydroxyacyl-CoA dehydrogenase / enoyl-CoA hydratase / 3-hydroxybutyryl-CoA epimerase: fadJ (ACM0P2_06480); 3-hydroxyacyl-CoA dehydrogenase / enoyl-CoA hydratase / 3-hydroxybutyryl-CoA epimerase / enoyl-CoA isomerase: fadB (ACM0P2_02580).
* 3-Hydroxy-5-methylhex-4-enoyl-CoA => 5-Methyl-3-oxo-4-hexenoyl-CoA. 3-Hydroxy-5-methylhex-4-enoyl-CoA + NAD+ <=> 5-Methyl-3-oxo-4-hexenoyl-CoA + NADH + H+ (R08094, EC 1.1.1.35). Catalysed by 3-hydroxyacyl-CoA dehydrogenase / enoyl-CoA hydratase / 3-hydroxybutyryl-CoA epimerase: fadJ; 3-hydroxyacyl-CoA dehydrogenase / enoyl-CoA hydratase / 3-hydroxybutyryl-CoA epimerase / enoyl-CoA isomerase: fadB.
* cis-2-Methyl-5-isopropylhexa-2,5-dienoyl-CoA => 3-Hydroxy-2,6-dimethyl-5-methylene-heptanoyl-CoA. cis-2-Methyl-5-isopropylhexa-2,5-dienoyl-CoA + H2O <=> 3-Hydroxy-2,6-dimethyl-5-methylene-heptanoyl-CoA (R06411, EC 4.2.1.17). Catalysed by 3-hydroxyacyl-CoA dehydrogenase / enoyl-CoA hydratase / 3-hydroxybutyryl-CoA epimerase: fadJ; 3-hydroxyacyl-CoA dehydrogenase / enoyl-CoA hydratase / 3-hydroxybutyryl-CoA epimerase / enoyl-CoA isomerase: fadB.
* trans-2-Methyl-5-isopropylhexa-2,5-dienoyl-CoA => 3-Hydroxy-2,6-dimethyl-5-methylene-heptanoyl-CoA. trans-2-Methyl-5-isopropylhexa-2,5-dienoyl-CoA + H2O <=> 3-Hydroxy-2,6-dimethyl-5-methylene-heptanoyl-CoA (R06412, EC 4.2.1.17). Catalysed by 3-hydroxyacyl-CoA dehydrogenase / enoyl-CoA hydratase / 3-hydroxybutyryl-CoA epimerase: fadJ; 3-hydroxyacyl-CoA dehydrogenase / enoyl-CoA hydratase / 3-hydroxybutyryl-CoA epimerase / enoyl-CoA isomerase: fadB.
* Nerol => cis-Citral. Nerol + NADP+ <=> cis-Citral + NADPH + H+ (R08083, EC 1.1.1.183). Catalysed by alcohol/geraniol dehydrogenase (NADP+): ahr.

Name of this pathway: Pinene, camphor and geraniol degradation - Alteromonas sp. OM2203
KEGG pathway altz00907
Class: Metabolism > Metabolism of terpenoids and polyketides
